Homologous recombination - Paraburkholderia sp. PGU19
KEGG pathway papg03440
Organism: Paraburkholderia sp. PGU19 (Prokaryotes > Bacteria > Betaproteobacteria > Burkholderiales)
Genes are placed on KEGG's reference pathway by orthology. The organism may not use every step.
Only part of this genome's gene assignments is listed here.
Class: Genetic Information Processing > Replication and repair

Homologous recombination (HR) is essential for the accurate repair of DNA double-strand breaks (DSBs), potentially lethal lesions. HR takes place in the late S-G2 phase of the cell cycle and involves the generation of a single-stranded region of DNA, followed by strand invasion, formation of a Holliday junction, DNA synthesis using the intact strand as a template, branch migration and resolution. It is investigated that RecA/Rad51 family proteins play a central role. The breast cancer susceptibility protein Brca2 and the RecQ helicase BLM (Bloom syndrome mutated) are tumor suppressors that maintain genome integrity, at least in part, through HR.

[Genes]
* ruvC (PPGU19_029280): crossover junction endodeoxyribonuclease RuvC [K01159; EC 3.1.21.10]
* polA (PPGU19_056660): DNA polymerase I [K02335; EC 2.7.7.7]
* dnaE (PPGU19_023330): DNA polymerase III subunit alpha [K02337; EC 2.7.7.7]
* dnaN (PPGU19_000020): DNA polymerase III subunit beta [K02338; EC 2.7.7.7]
* holB (PPGU19_017890): DNA polymerase III subunit delta' [K02341; EC 2.7.7.7]
* topB (PPGU19_000260): DNA topoisomerase III [K03169; EC 5.6.2.1]
* recA (PPGU19_005660): recombination protein RecA [K03553]
* recN (PPGU19_028760): DNA repair protein RecN (Recombination protein N) [K03631]
* recG (PPGU19_028950): ATP-dependent DNA helicase RecG [K03655; EC 5.6.2.4]
